One subsystem of Streptomyces_coelicolor_A3(2)_SEED_model (yw595/SEED), a genome-scale metabolic model of Streptomyces coelicolor A3(2): 8 reactions and 9 genes.

1. GTP 7,8-8,9-dihydrolase (pyrophosphate-forming), EC 3.5.4.25
   3 H2O + GTP -> PPi + Formate + H+ + 2,5-Diamino-6-(5'-phosphoribosylamino)-4-pyrimidineone  (cytosol)
   Genes: (peg.1408) or (peg.2652) or (peg.6592)

2. 2,5-Diamino-6-hydroxy-4-(5-phosphoribosylamino)-pyrimidine, EC 3.5.4.26
   H2O + H+ + 2,5-Diamino-6-(5'-phosphoribosylamino)-4-pyrimidineone -> NH3 + 5-Amino-6--5-phosphoribosylaminouracil  (cytosol)
   Genes: peg.4062

3. 5-amino-6-(5-phosphoribitylamino)uracil:NADP+ 1'-oxidoreductase, EC 1.1.1.193
   NADP + 5-Amino-6--5-phosphoribitylaminouracil <-> NADPH + H+ + 5-Amino-6--5-phosphoribosylaminouracil  (cytosol)
   Genes: (peg.2653) or (peg.4062) or (peg.6003)

4. 3,4-Dihydroxy-2-butanone 4-phosphate synthase, EC 4.1.99.12
   D-Ribulose5-phosphate -> Formate + H+ + 3-4-dihydroxy-2-butanone4-phosphate  (cytosol)
   Genes: peg.6592

5. 6,7-Dimethyl-8-(1-D-ribityl)lumazine:6,7-dimethyl-8-(1-D-ribityl), EC 2.5.1.78
   4--1-D-Ribitylamino-5-aminouracil + 3-4-dihydroxy-2-butanone4-phosphate <-> 2 H2O + Phosphate + H+ + 6-7-Dimethyl-8--1-D-ribityllumazine  (cytosol)
   Genes: peg.1407

6. 6,7-Dimethyl-8-(1-D-ribityl)lumazine:6,7-dimethyl-8-(1-D-ribityl), EC 2.5.1.9
   2 6-7-Dimethyl-8--1-D-ribityllumazine -> Riboflavin + 4--1-D-Ribitylamino-5-aminouracil  (cytosol)
   Genes: peg.1410

7. ATP:riboflavin 5'-phosphotransferase, EC 2.7.1.26
   ATP + Riboflavin <-> ADP + FMN  (cytosol)
   Genes: peg.5660

8. ATP:FMN adenylyltransferase, EC 2.7.7.2
   ATP + FMN -> PPi + FAD  (cytosol)
   Genes: peg.5660

Genes: peg.1410, peg.1408, peg.2652, peg.6592, peg.1407, peg.2653, peg.4062, peg.6003, peg.5660

Subsystem: Riboflavin, FMN and FAD metabolism